Geobacter metallireducens GS-15 (matthiaskoenig/cy3sbml), a genome-scale metabolic model of Geobacter metallireducens GS-15: subsystems with one or two reactions
The model file names no subsystems; reactions are grouped by the subsystem or pathway that their identifiers have in BiGG, VMH, KEGG or MetaCyc, so a group may be only a fragment of its pathway.

- Propionate (n-C3:0) + ATP + CoA -> Diphosphate + Propanoyl-CoA + AMP in the cytosol. Acetyl-CoA synthase (propionate) (EC 6.2.1.17), no gene assigned.
- Propanoyl-CoA + ATP + Bicarbonate -> Phosphate + H+ + ADP + (S)-Methylmalonyl-CoA in the cytosol. Propionyl-CoA carboxylase (EC 6.4.1.3), no gene assigned.
Subsystem: Propanoate metabolism

- CO2 + 5-amino-1-(5-phospho-D-ribosyl)imidazole <-> 5-amino-1-(5-phospho-D-ribosyl)imidazole-4-carboxylate + H+ in the cytosol. R phosphoribosylaminoimidazole - carboxylase (EC 4.1.1.21), no gene assigned.
Subsystem: IMP Biosynthesis

- L-Aspartate + NAD+ -> 2 H+ + Iminoaspartate + NADH in the cytosol. L-aspartate oxidase (EC 1.4.1.21), no gene assigned.
Subsystem: Nicotinate and nicotinamide metabolism

- H2O + ATP -> Phosphate + H+ + ADP in the cytosol. ATP maintenance requirement (EC 3.6.1.15, 3.6.1.3, 3.6.1.5), no gene assigned.
Subsystem: Biomass and maintenance functions

- Biotin + H+ + ATP -> Diphosphate + M Biotinyl 5-AMP - in the cytosol. R biotin acetyl CoA carboxylase - ligase (EC 6.2.1.11, 6.3.4.10, 6.3.4.11), no gene assigned.
Subsystem: Biotin metabolism

- 2 H+ + 2 Flavodoxin reduced + S-Adenosyl-L-methionine + 6-carboxy-5,6,7,8-tetrahydropterin -> L-Methionine + 2 flavodoxin semi oxidized + 5'-Deoxyadenosine + 7-deaza-7-carboxyguanine + Ammonium in the cytosol. 7-carboxy-7-deazaguanine synthase, no gene assigned.
Subsystem: queuosine biosynthesis

- H2O + Carbon monoxide + ferredoxin (oxidized form 4:2) -> ferredoxin (reduced form 4:2) + CO2 + 2 H+ in the cytosol. carbon monoxide dehydrogenase / acetyl-CoA synthase 2, no gene assigned.
Subsystem: Wood Ljungadhl Pathway

- H+ + ATP + Cob(I)yrinate a,c diamide -> Adenosyl cobyrinate diamide + Inorganic triphosphate in the cytosol. Cob(I)yrinic acid a,c-diamide adenosyltransferase (EC 2.5.1.17), no gene assigned.
Subsystem: Porphyrin and chlorophyll metabolism

- H2O + H+ + dCMP -> dUMP + Ammonium in the cytosol. R dCMP - deaminase (EC 3.5.4.12), no gene assigned.
Subsystem: Pyrimidine metabolism

- M S Aminomethyldihydrolipoylprotein - + 5,6,7,8-Tetrahydrofolate -> 5,10-Methylenetetrahydrofolate + M Dihydrolipolprotein - + Ammonium in the cytosol. glycine cleavage complex (EC 2.1.2.10), no gene assigned.
Subsystem: One carbon pool by folate

- Glutaryl-CoA + H+ + FAD -> Crotonoyl-CoA + CO2 + FADH2 in the cytosol. Glutaryl-CoA dehydrogenase (citosol) (EC 1.3.8.6, 1.3.99.7), no gene assigned.
Subsystem: Lysine metabolism

- H+ + NADH + Glyoxylate -> Glycolate + NAD+ in the cytosol. Glycolate dehydrogenase (NAD) (EC 1.1.1.26, 1.1.1.29, 1.1.1.79), no gene assigned.
Subsystem: Glyoxylate Metabolism

- M Hydroxymethylglutaryl CoA - -> Acetyl-CoA + Acetoacetate in the cytosol. Hydroxymethylglutaryl-CoA lyase (EC 4.1.3.4), no gene assigned.
Subsystem: Terpenoid backbone biosynthesis

- H+ + D-Mannose 1-phosphate + GTP -> GDP-D-mannose + Diphosphate in the cytosol. R mannose 1 phosphate - guanylyltransferase (EC 2.7.7.13), no gene assigned.
Subsystem: Fructose and mannose metabolism

- Pyruvate + ATP + Bicarbonate -> Oxaloacetate + Phosphate + H+ + ADP in the cytosol. R pyruvate - carboxylase (EC 6.4.1.1), no gene assigned.
Subsystem: TCA cycle

- Diphosphate + ATP <-> ADP + Inorganic triphosphate in the cytosol. polyphosphate kinase, no gene assigned.
- Phosphate + ATP <-> Diphosphate + ADP in the cytosol. polyphosphate kinase, no gene assigned.
Subsystem: Respiration

- NADPH + Selenocysteine -> Selenide + NADP+ + L-Alanine in the cytosol. selenocysteine lyase (nadph), no gene assigned.
- H2O + ATP + Selenide -> Phosphate + Selenophosphate + AMP in the cytosol. Selenophosphate synthase (EC 2.7.9.3), no gene assigned.
Subsystem: Selenoamino acid metabolism

- 2 Superoxide anion + 2 H+ -> O2 + Hydrogen peroxide in the cytosol. superoxide dismutase (EC 1.15.1.1), no gene assigned.
Subsystem: ROS Detoxification

- NADPH + H+ + Succinyl-CoA <-> Succinic semialdehyde + NADP+ + CoA in the cytosol. succinyl-coA reductase (NADPH) (EC 1.2.1.76), no gene assigned.
Subsystem: Oxidoreduction of electron transfer metabolites

- dTDP-L-rhamnose + NADP+ <-> NADPH + H+ + dTDP-4-dehydro-6-deoxy-L-mannose in the cytosol. dTDP-4-dehydrorhamnose reductase, no gene assigned.
Subsystem: Lipopolysaccharide biosynthesis

- L-Allo-threonine -> Acetaldehyde + Glycine in the cytosol. L-allo-Threonine Aldolase, no gene assigned.
- L-Threonine <-> Acetaldehyde + Glycine in the cytosol. Threonine aldolase, no gene assigned.
Subsystem: Glycine, serine, alanine, and threonine metabolism

- L-Threonine O-3-phosphate + H+ -> CO2 + D-1-Aminopropan-2-ol O-phosphate in the cytosol. threonine-phosphate decarboxylase, no gene assigned.
Subsystem: Vitamin B12 metabolism

- 2-Oxoglutarate + L-Tryptophan <-> L-Glutamate + M Indolepyruvate - in the cytosol. R tryptophan - transaminase (EC 2.6.1.27), no gene assigned.
Subsystem: Tryptophan metabolism

- UDP-D-glucuronate + H+ -> UDP-D-xylose + CO2 in the cytosol. UDP-D-glucuronate decarboxylase (EC 4.1.1.35), no gene assigned.
Subsystem: Nucleotide sugar metabolism